reduced_model_S39 (LewisLabUCSD/iCHO3K): FATTY ACID METABOLISM (part 7 of 7)
Organism: an organism or community that the file does not name
1279 reactions and 128 genes.

reaction | equation | compartment | EC | gene rule | PMID
Acetyl Coenzyme A C-Acyltransferase | CoA + 3-oxononadecanoyl coenzyme a → acetyl-coa + heptadecanoyl coa | mitochondrion | - | Hadha or Hadhb or Acaa2 | -
Medium-Chain Acyl Coenzyme A Dehydrogenase | FAD + Docosenoyl-CoA → FADH2 + trans,cis-2,13-docosadienoyl coenzyme a | mitochondrion | - | Acadvl or Acadl or Acadm or Acad9 | -
Enoyl Coenzyme A Hydratase | h2o + trans,cis-2,13-docosadienoyl coenzyme a → 3(s)-hydroxy-13cis-docosenoyl coenzyme a | mitochondrion | - | Hadha or Echs1 | -
3-Hydroxyacyl Coenzyme A Dehydrogenase | NAD+ + 3(s)-hydroxy-13cis-docosenoyl coenzyme a → H+ + NADH + 3-oxo-13cis-docosenoyl-coa | mitochondrion | - | Hsd17b10 or Hadha or Hadh | -
Acetyl Coenzyme A C-Acyltransferase | CoA + 3-oxo-13cis-docosenoyl-coa → acetyl-coa + 11z-eicosenoyl coenzyme a | mitochondrion | - | Hadha or Hadhb or Acaa2 | -
Medium-Chain Acyl Coenzyme A Dehydrogenase | FAD + 11z-eicosenoyl coenzyme a → FADH2 + trans,cis-2,11-eicosadienoyl coenzyme a | mitochondrion | - | Acadvl or Acadl or Acadm or Acad9 | -
Enoyl Coenzyme A Hydratase | h2o + trans,cis-2,11-eicosadienoyl coenzyme a → 3(s)-hydroxy-11-cis-eicosenoyl coenzyme a | mitochondrion | - | Hadha or Echs1 | -
3-Hydroxyacyl Coenzyme A Dehydrogenase | NAD+ + 3(s)-hydroxy-11-cis-eicosenoyl coenzyme a → H+ + NADH + (11Z)-3-oxoicosa-11-enoyl-CoA | mitochondrion | - | Hsd17b10 or Hadha or Hadh | -
Acetyl Coenzyme A C-Acyltransferase | CoA + (11Z)-3-oxoicosa-11-enoyl-CoA → acetyl-coa + octadecenoyl-coa (n-c18:1coa) | mitochondrion | - | Hadha or Hadhb or Acaa2 | -
Beta oxidation fatty acid | h2o + CoA + NAD+ + FAD + octadecenoyl-coa (n-c18:1coa) → acetyl-coa + H+ + NADH + FADH2 + 7z-hexadecenoyl coenzyme a | mitochondrion | - | (Acadl or Acadvl) and Hadha and Hadhb | -
Long-Chain-Acyl Coenzyme A Dehydrogenase | FAD + octadecenoyl-coa (n-c18:1coa) → FADH2 + (2E,9Z)-octadecadienoyl-CoA(4-) | mitochondrion | - | Acadl or Acad9 | -
Medium-Chain Acyl Coenzyme A Dehydrogenase | FAD + 13z-eicosenoyl coenzyme a → FADH2 + trans,cis-2,13-eicosadienoyl coenzyme a | mitochondrion | - | Acadvl or Acadl or Acadm or Acad9 | -
Enoyl Coenzyme A Hydratase | h2o + trans,cis-2,13-eicosadienoyl coenzyme a → 3(s)-hydroxy-13-cis-eicosenoyl coenzyme a | mitochondrion | - | Hadha or Echs1 | -
3-Hydroxyacyl Coenzyme A Dehydrogenase | NAD+ + 3(s)-hydroxy-13-cis-eicosenoyl coenzyme a → H+ + NADH + (13Z)-3-oxoicosenoyl-CoA(4-) | mitochondrion | - | Hsd17b10 or Hadha or Hadh | -
Acetyl Coenzyme A C-Acyltransferase | CoA + (13Z)-3-oxoicosenoyl-CoA(4-) → acetyl-coa + cis-vaccenoyl CoA | mitochondrion | - | Hadha or Hadhb or Acaa2 | -
Acyl Coenzyme A Oxidase | o2 + 17z-hexacosenoyl coenzyme a → hydrogen peroxide + trans,cis-2,17-hexacosadienoyl coenzyme a | peroxisome | - | Acox3 or Acox1 | -
Enoyl Coenzyme A Hydratase | h2o + trans,cis-2,17-hexacosadienoyl coenzyme a → 3(s)-hydroxy-hexacosenoyl coenzyme a | peroxisome | - | Ehhadh | -
3-Hydroxyacyl Coenzyme A Dehydrogenase | NAD+ + 3(s)-hydroxy-hexacosenoyl coenzyme a → H+ + NADH + 3-oxo-hexacosenoyl coenzyme a | peroxisome | - | Ehhadh or Hsd17b4 | -
Acetyl Coenzyme A C-Acyltransferase | CoA + 3-oxo-hexacosenoyl coenzyme a → acetyl-coa + nervonyl coenzyme a | peroxisome | - | LOC100754813 or Myo5b | -
acyl-CoA oxidase (n-9,C24:1) | o2 + nervonyl coenzyme a → hydrogen peroxide + trans,cis-2,15-tetracosadienoyl-coa | peroxisome | - | Acox1 | -
3-hydroxyacyl-CoA dehydratase (n-9,C24:1) | h2o + trans,cis-2,15-tetracosadienoyl-coa ⇌ (3R,15Z)-3-hydroxytetracosenoyl-CoA(4-) | peroxisome | - | Hsd17b4 or Ehhadh | -
3-hydroxyacyl-CoA dehydrogenase (n-9,C24:1) | NAD+ + (3R,15Z)-3-hydroxytetracosenoyl-CoA(4-) → H+ + NADH + 3-oxo-docosa-7,10,13,16-all-cis-tetraenoyl-coa | peroxisome | - | Hsd17b4 or Ehhadh | -
acetyl-CoA C-acyltransferase (n-9,C24:1) | CoA + 3-oxo-docosa-7,10,13,16-all-cis-tetraenoyl-coa → acetyl-coa + Docosenoyl-CoA | peroxisome | - | LOC100754813 or LOC100753943 | -
Acyl Coenzyme A Oxidase | o2 + 13z-eicosenoyl coenzyme a → hydrogen peroxide + trans,cis-2,13-eicosadienoyl coenzyme a | peroxisome | - | Acox3 or Acox1 | -
Enoyl Coenzyme A Hydratase | h2o + trans,cis-2,13-eicosadienoyl coenzyme a → 3(s)-hydroxy-13-cis-eicosenoyl coenzyme a | peroxisome | - | Ehhadh | -
3-Hydroxyacyl Coenzyme A Dehydrogenase | NAD+ + 3(s)-hydroxy-13-cis-eicosenoyl coenzyme a → H+ + NADH + (13Z)-3-oxoicosenoyl-CoA(4-) | peroxisome | - | Hsd17b4 or Ehhadh | -
Acetyl Coenzyme A C-Acyltransferase | CoA + (13Z)-3-oxoicosenoyl-CoA(4-) → acetyl-coa + cis-vaccenoyl CoA | peroxisome | - | LOC100754813 | -
Enoyl Coenzyme A Hydratase | 6 h2o + 6 CoA + 6 NAD+ + 5 FAD + 9e-tetradecenoyl coenzyme a → 7 acetyl-coa + 6 H+ + 6 NADH + 5 FADH2 | mitochondrion | - | Hsd17b10 or Acadvl or Acadl or Acadm or Echs1 or Hadhb or Acaa2 or Acad9 | -
Enoyl Coenzyme A Hydratase | 8 h2o + 8 CoA + 8 NAD+ + 7 FAD + 13z-octadecenoyl coenzyme a → 9 acetyl-coa + 8 H+ + 8 NADH + 7 FADH2 | mitochondrion | - | Hsd17b10 or Acadvl or Acadl or Acadm or Echs1 or Hadhb or Acaa2 or Acad9 | -
Enoyl Coenzyme A Hydratase | 8 h2o + 8 CoA + 8 NAD+ + 7 FAD + 9e-octadecenoic acid → 9 acetyl-coa + 8 H+ + 8 NADH + 7 FADH2 | mitochondrion | - | Hsd17b10 or Acadvl or Acadl or Acadm or Echs1 or Hadhb or Acaa2 or Acad9 | -
Enoyl Coenzyme A Hydratase | 8 h2o + 8 CoA + 8 NAD+ + 7 FAD + (7Z)-octadecenoyl-CoA → 9 acetyl-coa + 8 H+ + 8 NADH + 7 FADH2 | mitochondrion | - | Hsd17b10 or Acadvl or Acadl or Acadm or Echs1 or Hadhb or Acaa2 or Acad9 | -
Enoyl Coenzyme A Hydratase | 9 h2o + 9 CoA + 9 NAD+ + 8 FAD + 9z-eicosenoyl coenzyme a → 10 acetyl-coa + 9 H+ + 9 NADH + 8 FADH2 | mitochondrion | - | Hsd17b10 or Acadvl or Acadl or Acadm or Echs1 or Hadhb or Acaa2 or Acad9 | -
Enoyl Coenzyme A Hydratase | 9 h2o + 9 CoA + 9 NAD+ + 7 FAD + 8z,11z-eicosadienoyl coenzyme a → 10 acetyl-coa + 9 H+ + 9 NADH + 7 FADH2 | mitochondrion | - | Hsd17b10 or Acadvl or Acadl or Acadm or Echs1 or Hadhb or Acaa2 or Acad9 | -
Enoyl Coenzyme A Hydratase | 9 h2o + 9 CoA + 9 NAD+ + 6 FAD + 5z,8z,11z-eicosatrienoyl coenzyme a → 10 acetyl-coa + 9 H+ + 9 NADH + 6 FADH2 | mitochondrion | - | Hsd17b10 or Acadvl or Acadl or Acadm or Echs1 or Hadhb or Acaa2 or Acad9 | -
Enoyl Coenzyme A Hydratase | 10 h2o + 10 CoA + 10 NAD+ + 9 FAD + 11z-docosenoyl coenzyme a → 11 acetyl-coa + 10 H+ + 10 NADH + 9 FADH2 | mitochondrion | - | Hsd17b10 or Acadvl or Acadl or Acadm or Echs1 or Hadhb or Acaa2 or Acad9 | -
Enoyl Coenzyme A Hydratase | 9 h2o + 9 CoA + 9 NAD+ + 7 FAD + (11z,14z)-icosadienoyl coenzyme a → 10 acetyl-coa + 9 H+ + 9 NADH + 7 FADH2 | mitochondrion | - | Hsd17b10 or Acadvl or Acadl or Acadm or Echs1 or Hadhb or Acaa2 or Acad9 | -
Enoyl Coenzyme A Hydratase | 10 h2o + 10 CoA + 10 NAD+ + 8 FAD + 13z,16z-docosadienoyl coenzyme a → 11 acetyl-coa + 10 H+ + 10 NADH + 8 FADH2 | mitochondrion | - | Hsd17b10 or Acadvl or Acadl or Acadm or Echs1 or Hadhb or Acaa2 or Acad9 | -
Enoyl Coenzyme A Hydratase | 10 h2o + 10 CoA + 10 NAD+ + 7 FAD + 10z,13z,16z-docosatrienoyl coenzyme a → 11 acetyl-coa + 10 H+ + 10 NADH + 7 FADH2 | mitochondrion | - | Hsd17b10 or Acadvl or Acadl or Acadm or Echs1 or Hadhb or Acaa2 or Acad9 | -
Enoyl Coenzyme A Hydratase | 9 h2o + 9 CoA + 9 NAD+ + 6 FAD + 11z,14z,17z-eicosatrienoyl coenzyme a → 10 acetyl-coa + 9 H+ + 9 NADH + 6 FADH2 | mitochondrion | - | Hsd17b10 or Acadvl or Acadl or Acadm or Echs1 or Hadhb or Acaa2 or Acad9 | -
Enoyl Coenzyme A Hydratase | 10 h2o + 10 CoA + 10 NAD+ + 7 FAD + 13z,16z,19z-docosatrienoyl coenzyme a → 11 acetyl-coa + 10 H+ + 10 NADH + 7 FADH2 | mitochondrion | - | Hsd17b10 or Acadvl or Acadl or Acadm or Echs1 or Hadhb or Acaa2 or Acad9 | -
Enoyl Coenzyme A Hydratase | 10 h2o + 10 CoA + 10 NAD+ + 6 FAD + 10z,13z,16z,19z-docosatetraenoyl coenzyme a → 11 acetyl-coa + 10 H+ + 10 NADH + 6 FADH2 | mitochondrion | - | Hsd17b10 or Acadvl or Acadl or Acadm or Echs1 or Hadhb or Acaa2 or Acad9 | -
lipase, extracellular | h2o + Diacylglycerol → H+ + rtotal c + monoacylglycerol 2 | extracellular space | - | Lipe | -
Acylglycerol Lipase, extracellular | h2o + monoacylglycerol 2 → H+ + glycerol + r total 2 position | extracellular space | - | Lipe | -
EC:6.2.1.3 | CoA + atp c10h12n5o13p3 + octadecenoate (n-c18:1) → amp c10h12n5o7p + diphosphate + 9-octadecenoyl-coa; cis-9-octadecenoyl-coa | endoplasmic reticulum | - | LOC100773414 or Slc27a6 or Slc27a3 or Slc27a4 or Acsl1 or Slc27a2 or Acsl3 | -
fatty-acyl-CoA elongase (n-C20:1CoA) | H+ + 9-octadecenoyl-coa; cis-9-octadecenoyl-coa + malonyl-coa → co2 + CoA + (11Z)-3-oxoicosa-11-enoyl-CoA | endoplasmic reticulum | - | Elovl5 or LOC100763438 | -
Hydroxysteroid 17-Beta Dehydrogenase 2 (n-C20:1CoA) | H+ + NADPH + (11Z)-3-oxoicosa-11-enoyl-CoA ⇌ NADP+ + 3(s)-hydroxy-11-cis-eicosenoyl-coa | endoplasmic reticulum | - | - | -
Hydroxy-Acyl-CoA Dehydrogenase (n-C20:1CoA) | 3(s)-hydroxy-11-cis-eicosenoyl-coa ⇌ h2o + trans,cis-2,11-eicosadienoyl-coa | endoplasmic reticulum | - | Ehhadh | -
Trans-2,3-Enoyl-CoA Reductase (n-C20:1CoA) | H+ + NADPH + trans,cis-2,11-eicosadienoyl-coa ⇌ NADP+ + cis-13-eicosenoyl-coa | endoplasmic reticulum | - | Tecr or Tecrl | -
fatty-acyl-CoA elongase (n-C22:1CoA) | H+ + malonyl-coa + cis-13-eicosenoyl-coa → co2 + CoA + 3-oxo-13cis-docosenoyl-coa | endoplasmic reticulum | - | Elovl1 or Elovl7 or Elovl5 or Elovl4 or Elovl3 or Elovl2 or LOC100763438 | -
transport into the mitochondria from cytosol (carnitine) | propionyl-carnitine [cytosol] → propionyl-carnitine [mitochondrion] | several | - | Slc25a20 | -
RE0578 | h2o + docosanoyl coenzyme a ⇌ CoA + H+ + behenate, docosanoate | mitochondrion | - | LOC100772859 or Acot7 | -
Alpha-Methylacyl Coenzyme A Racemase | 25(s)-trihydroxycoprostanoyl coenzyme a ⇌ (25r)-3alpha,7alpha,12alpha-trihydroxy-5beta-cholestan-26-oyl coenzyme a | mitochondrion | - | LOC100758278 | -
Alpha-Methylacyl Coenzyme A Racemase | 25(s)-trihydroxycoprostanoyl coenzyme a ⇌ 3alpha,7alpha,12alpha-trihydroxy-5beta-cholestanoyl-coa | peroxisome | - | LOC100758278 | -
3-hydroxyacyl-CoA dehydratase (n-6,C20:3) | h2o + (2E,8Z,11Z,14Z)-icosatetraenoyl-CoA(4-) ⇌ 3(s)-hydroxy-dihomo-gama-linolenoyl coenzyme a | peroxisome | - | Ehhadh | -
3-hydroxyacyl-CoA dehydrogenase (n-6,C20:3) | NAD+ + 3(s)-hydroxy-dihomo-gama-linolenoyl coenzyme a → H+ + NADH + 3-oxo-dihomo-gama-linolenoyl-coa | peroxisome | - | Hsd17b4 or Ehhadh | -
acetyl-CoA C-acyltransferase (n-6,C20:3) | CoA + 3-oxo-dihomo-gama-linolenoyl-coa → acetyl-coa + gamma-linolenoyl-coa | peroxisome | - | LOC100754813 or LOC100753943 or Scp2 | -
acyl-CoA oxidase (n-6,C18:3) | o2 + gamma-linolenoyl-coa → hydrogen peroxide + (2Z,6Z,9Z,12Z)-octadecatetraenoyl-CoA | peroxisome | - | Acox1 | -
peroxisomal acyl-CoA thioesterase (C18:31) | h2o + gamma-linolenoyl-coa → H+ + CoA + gamma-linolenate | peroxisome | - | Them5 or LOC100773433 | -
fatty-acid--CoA ligase (n-C18:31) | CoA + atp c10h12n5o13p3 + gamma-linolenate → diphosphate + amp c10h12n5o7p + gamma-linolenoyl-coa | peroxisome | - | Acsl1 or Acsl3 or Acsl4 or Acsl5 or Acsl6 or Acsbg1 or Acsbg2 or LOC100773414 | -
Enoyl Coenzyme A Hydratase | h2o + trans-2-cis-8-tetradecadienoyl coenzyme a ⇌ (3s)-3-hydroxy-cis-8-tetradecenoyl coenzyme a | mitochondrion | - | Echs1 or Hadha or Ehhadh | -
3-Hydroxyacyl Coenzyme A Dehydrogenase | NAD+ + (3s)-3-hydroxy-cis-8-tetradecenoyl coenzyme a ⇌ H+ + NADH + 3-oxo-cis-8-tetradecenoyl coenzyme a | mitochondrion | - | Hadha or Ehhadh or Hadh or Hsd17b10 or Hadhb | -
Long-Chain-Fatty-Acid- Coenzyme A Ligase | CoA + atp c10h12n5o13p3 + alpha-linolenic acid, c18:3, n-3 ⇌ amp c10h12n5o7p + diphosphate + (9Z,12Z,15Z-Octadecatrienoyl) coenzyme A | endoplasmic reticulum | - | Slc27a2 or Acsl3 | -
Acyl Coenzyme A Oxidase | o2 + 25(s)-trihydroxycoprostanoyl coenzyme a → hydrogen peroxide + 3alpha,7alpha,12alpha-trihydroxy-5beta-cholest-24-enoyl coenzyme a | mitochondrion | - | Acox1 | -
Acyl Coenzyme A Oxidase | o2 + 25(s)-trihydroxycoprostanoyl coenzyme a → hydrogen peroxide + 3alpha,7alpha,12alpha-trihydroxy-5beta-cholest-24-enoyl-coa | peroxisome | - | Acox3 or Acox1 | -
Palmitate:CoA ligase (AMP-forming) Fatty acid metabolism EC:6.2.1.3 | CoA + atp c10h12n5o13p3 + hexadecanoate (n-c16:0) → amp c10h12n5o7p + diphosphate + palmitoyl-coa (n-c16:0coa) | endoplasmic reticulum | 6.2.1.3 | Acsl4 or Acsl3 or Acsbg2 or Slc27a2 or Acsl1 or Acsl6 or Acsl5 | -
fatty-acyl-CoA elongase (n-C18:0CoA) | H+ + palmitoyl-coa (n-c16:0coa) + malonyl-coa → co2 + CoA + 3-oxooctadecanoyl-coa(4-) | endoplasmic reticulum | 2.3.1.199 | Elovl1 or Elovl7 or Elovl3 or Elovl4 | -
Hydroxysteroid 17-Beta Dehydrogenase 2 (n-C18:0CoA) | H+ + NADPH + 3-oxooctadecanoyl-coa(4-) ⇌ NADP+ + 3-hydroxyoctadecanoyl-coa(4-) | endoplasmic reticulum | 1.1.1.211, 1.1.1.330 | Hsd17b2 or Hsd17b12 | -
Hydroxy-Acyl-CoA Dehydrogenase (n-C18:0CoA) | 3-hydroxyoctadecanoyl-coa(4-) ⇌ h2o + trans-octadec-2-enoyl-coa | endoplasmic reticulum | - | Hacd2 or Hacd1 | -
(5-Glutamyl)-peptide:amino-acid 5-glutamyltransferase Arachidonic acid metabolism EC:2.3.2.2 | h2o + leukotriene c4 er ⇌ l-glutamate(1-) + leukotriene d4 er | cytosol | 3.4.19.14 | Ggt5 or Ggt1 | -
3-hydroxyacyl-CoA dehydrogenase (n-C10:0) | NAD+ + (s)-3-hydroxydecanoyl-coa → H+ + NADH + 3-oxodecanoyl-coa | mitochondrion | - | Hadha or Ehhadh or Hadh or Hsd17b10 or Hadhb | -
acetyl-CoA C-acyltransferase (n-C10:0) | CoA + 3-oxodecanoyl-coa → acetyl-coa + octanoyl-coa (n-c8:0coa) | mitochondrion | - | Acaa2 or Hadhb or Scp2 | -
EC:6.2.1.3 | CoA + atp c10h12n5o13p3 + hexadecenoate (n-c16:1) → amp c10h12n5o7p + diphosphate + trans-hexadec-2-enoyl-coa | endoplasmic reticulum | - | Acsl4 or Acsl3 or Acsbg2 or Slc27a2 or Acsl1 or Acsl6 or Acsl5 | -
Long-Chain-Fatty-Acid---Coa Ligase | 8 H+ + CoA + stearidonic acid c18:4, n-3 + atp c10h12n5o13p3 → amp c10h12n5o7p + diphosphate + stearoyl-coa (n-c18:0coa) | endoplasmic reticulum | - | Slc27a1 or Slc27a4 or Acsl4 or Acsl3 or Acsbg2 or Slc27a2 or Acsl1 or Acsl6 or Acsl5 or Acsbg1 or Slc27a3 | -
EC:6.2.1.3 | CoA + atp c10h12n5o13p3 + octadecenoate (n-c18:1) → amp c10h12n5o7p + diphosphate + octadecenoyl-coa (n-c18:1coa) | endoplasmic reticulum | - | Acsl4 or Acsl3 or Acsbg2 or Slc27a2 or Acsl1 or Acsl6 or Acsl5 | -
RE3224 | H+ + octadecenoyl-coa (n-c18:1coa) + malonyl-coa → co2 + CoA + (11Z)-3-oxoicosa-11-enoyl-CoA | endoplasmic reticulum | - | LOC100763438 or Elovl5 | -
EC:6.2.1.3 | CoA + atp c10h12n5o13p3 + Linoleic Acid → amp c10h12n5o7p + diphosphate + linoleic coenzyme a | endoplasmic reticulum | 6.2.1.3 | Acsl4 or Acsl3 or Acsbg2 or Slc27a2 or Acsl1 or Acsl6 or Acsl5 | -
RE3161R | H+ + linoleic coenzyme a + malonyl-coa → co2 + CoA + 3-oxoeicosa-cis,cis-11,14-dienoyl coenzyme a | endoplasmic reticulum | - | Elovl1 or Elovl2 or Elovl3 or Elovl4 or Elovl5 or LOC100763438 or Elovl7 | -
RE3162R | H+ + NADPH + 3-oxoeicosa-cis,cis-11,14-dienoyl coenzyme a ⇌ NADP+ + (3s)-hydroxy-eicosa-cis,cis-11,14-dienoyl coenzyme a | endoplasmic reticulum | - | Tecr | -
RE3163R | (3s)-hydroxy-eicosa-cis,cis-11,14-dienoyl coenzyme a ⇌ h2o + trans,cis,cis-2,11,14-eicosatrienoyl coenzyme a | endoplasmic reticulum | - | Ehhadh | -
linoleoyl-CoA:L-carnitine O-linoleoyltransferase | l-carnitine + linoleic coenzyme a ⇌ CoA + linoleyl carnitine | endoplasmic reticulum | - | Cpt1a and Cpt2 | -
EC:6.2.1.3 | CoA + atp c10h12n5o13p3 + alpha-linolenic acid, c18:3, n-3 → amp c10h12n5o7p + diphosphate + gamma-linolenoyl-coa | endoplasmic reticulum | - | Acsl4 or Acsl3 or Acsbg2 or Slc27a2 or Acsl1 or Acsl6 or Acsl5 | -
fatty-acyl-CoA elongase (n-C20:31CoA) | H+ + gamma-linolenoyl-coa + malonyl-coa → co2 + CoA + 3-oxo-dihomo-gama-linolenoyl-coa | endoplasmic reticulum | - | Elovl7 or Elovl5 | -
Hydroxysteroid 17-Beta Dehydrogenase 2 (n-C20:31CoA) | H+ + NADPH + 3-oxo-dihomo-gama-linolenoyl-coa ⇌ NADP+ + 3(s)-hydroxy-dihomo-gama-linolenoyl coenzyme a | endoplasmic reticulum | - | Hsd17b12 | -
Hydroxy-Acyl-CoA Dehydrogenase (n-C20:31CoA) | 3(s)-hydroxy-dihomo-gama-linolenoyl coenzyme a ⇌ h2o + (2E,8Z,11Z,14Z)-icosatetraenoyl-CoA(4-) | endoplasmic reticulum | - | Hacd3 or Hacd2 or Hacd1 or Hacd4 | -
EC:6.2.1.3 | CoA + atp c10h12n5o13p3 + gamma-linolenic acid → amp c10h12n5o7p + diphosphate + gamma-linolenoyl-coa | endoplasmic reticulum | - | Acsl4 or Acsl3 or Acsbg2 or Slc27a2 or Acsl1 or Acsl6 or Acsl5 | -
EC:6.2.1.3 | CoA + atp c10h12n5o13p3 + arachidonic acid → amp c10h12n5o7p + diphosphate + c20:4-coa | endoplasmic reticulum | 6.2.1.15 | Acsl4 or Acsl3 or Acsbg2 or Slc27a2 or Acsl1 or Acsl6 or Acsl5 | -
fatty-acyl-CoA elongase (n-C22:4CoA) | H+ + c20:4-coa + malonyl-coa → co2 + CoA + 3-oxo-cis-15-tetracosaenoyl-coa | endoplasmic reticulum | - | Elovl5 or Elovl2 | -
RE3151R | H+ + c20:4-coa + malonyl-coa → co2 + CoA + (7Z,10Z,13Z,16Z)-3-oxodocosatetraenoyl-CoA(4-) | endoplasmic reticulum | - | Elovl1 or Elovl2 or Elovl3 or Elovl4 or Elovl5 or LOC100763438 or Elovl7 | -
RE3152R | H+ + NADPH + (7Z,10Z,13Z,16Z)-3-oxodocosatetraenoyl-CoA(4-) ⇌ NADP+ + 3(s)-hydroxy-docosa-7,10,13,16-all-cis-tetraenoyl-coa | endoplasmic reticulum | - | Tecr | -
EC:6.2.1.3 | CoA + atp c10h12n5o13p3 + hexadecenoate (n-c16:1) → amp c10h12n5o7p + diphosphate + hexadec-2-enoyl-CoA | endoplasmic reticulum | - | Acsl4 or Acsl3 or Acsbg2 or Slc27a2 or Acsl1 or Acsl6 or Acsl5 | -
fatty-acyl-CoA elongase (n-C18:1CoA) | H+ + hexadec-2-enoyl-CoA + malonyl-coa → co2 + CoA + 3-oxo-(9Z)-octadecenoyl-CoA | endoplasmic reticulum | - | LOC100763438 or Elovl5 | -
Hydroxysteroid 17-Beta Dehydrogenase 2 (n-C18:1CoA) | H+ + NADPH + 3-oxo-(9Z)-octadecenoyl-CoA ⇌ NADP+ + (S)-3-hyroxy-(9Z)-octadecenoyl-CoA | endoplasmic reticulum | - | - | -
Hydroxy-Acyl-CoA Dehydrogenase (n-C18:1CoA) | (S)-3-hyroxy-(9Z)-octadecenoyl-CoA ⇌ h2o + (2E,9Z)-octadecadienoyl-CoA(4-) | endoplasmic reticulum | - | Ehhadh | -
Malonoyl-CoA:L-carnitine O-malonoyltransferase | H+ + l-carnitine + malonyl-coa ⇌ CoA + Malonylcarnitine | endoplasmic reticulum | - | Cpt1a or Cpt2 | -
Malonoyl-CoA:L-carnitine O-malonoyltransferase | CoA + Malonylcarnitine → H+ + l-carnitine + malonyl coa c24h33n7o19p3s | mitochondrion | - | Crat or Cpt2 | -
Malonyl-CoA Decarboxylase, mitochondrial | H+ + malonyl coa c24h33n7o19p3s → acetyl-coa + co2 | mitochondrion | 4.1.1.9 | Mlycd | -
Malonoyl-CoA:L-carnitine O-malonoyltransferase | CoA + Malonylcarnitine → H+ + l-carnitine + malonyl coa c24h33n7o19p3s | peroxisome | - | Crat or Crot | -
carnitine dimethyl nonanoyl transferase, revsible, peroxisomal | l-carnitine + 4,8 dimethylnonanoyl-coa ⇌ CoA + 4,8 dimethylnonanoyl carnitine | peroxisome | - | Crat or Crot | -
carnitine O-aceyltransferase, peroxisomal | l-carnitine + propanoyl-coa ⇌ CoA + propionyl-carnitine | peroxisome | - | Crat | -
Malonyl-CoA Decarboxylase peroxisomal | H+ + malonyl coa c24h33n7o19p3s → acetyl-coa + co2 | peroxisome | 4.1.1.9 | Mlycd | -
mitochondrial acyl-CoA thioesterase (C18:4) | h2o + glutaryl coenzyme a → CoA + H+ + glutarate | mitochondrion | - | Acot9 or Acot13 or Them4 | -
3-hydroxyacyl-CoA dehydratase (pristanoyl-CoA) | h2o + trans-2,3-dehydropristanoyl coenzyme a ⇌ 3(r)-hydroxy-pristanoyl-coa | peroxisome | - | Hsd17b4 or Ehhadh | -
3-hydroxyacyl-CoA dehydrogenase (pristanoyl-CoA) | NAD+ + 3(r)-hydroxy-pristanoyl-coa → H+ + NADH + 3-ketopristanoyl-coa | peroxisome | - | Hsd17b4 or Ehhadh | -
propanoyl-CoA C-acyltransferase (pristanoyl-CoA) | CoA + 3-ketopristanoyl-coa → propanoyl-coa + 4,8,12-Trimethyltridecanoyl-CoA | peroxisome | - | Scp2 or Scp2d1 | -
Propionyl Coenzyme A C2-Trimethyltridecanoyltransferase | CoA + 3-oxo-(2s,6r,10r)-trimethyl-hendecanoyl-coa ⇌ 4,8 dimethylnonanoyl-coa + propanoyl-coa | peroxisome | - | Scp2 | -
alpha-Methylacyl-CoA racemase (trimethyltridecanoyl-CoA) | 4,8,12-Trimethyltridecanoyl-CoA ⇌ (4s,8r,12r)-trimethyl tridecanoyl-coa | peroxisome | - | LOC100758278 | -
acyl-CoA oxidase (trimethyltridecanoyl-CoA) | o2 + (4s,8r,12r)-trimethyl tridecanoyl-coa → hydrogen peroxide + (4r,8r,12r)-trimethyl-2e-tridecenoyl coenzyme a | peroxisome | - | Acox3 | -
3-hydroxyacyl-CoA dehydratase (trimethyltridecanoyl-CoA) | h2o + (4r,8r,12r)-trimethyl-2e-tridecenoyl coenzyme a ⇌ 3(r)-hydroxy-(4r,8r,12r)-trimethyl-tridecanoyl coenzyme a | peroxisome | - | Hsd17b4 or Ehhadh | -
3-hydroxyacyl-CoA dehydrogenase (trimethyltridecanoyl-CoA) | NAD+ + 3(r)-hydroxy-(4r,8r,12r)-trimethyl-tridecanoyl coenzyme a → H+ + NADH + 3-oxo-(4r,8r,12r)-trimethyl-tridecanoyl coenzyme a | peroxisome | - | Hsd17b4 or Ehhadh | -
acetyl-CoA C-acyltransferase (trimethyltridecanoyl-CoA) | CoA + 3-oxo-(4r,8r,12r)-trimethyl-tridecanoyl coenzyme a → acetyl-coa + (2r,6r,10r)-trimethyl-hendecanoyl coenzyme a | peroxisome | - | LOC100754813 or LOC100753943 | -
alpha-Methylacyl-CoA racemase (trimethyl-tridecanoyl-CoA) | (2r,6r,10r)-trimethyl-hendecanoyl coenzyme a ⇌ (2s,6r,10r)-trimethyl-hendecanoyl coenzyme a | peroxisome | - | LOC100758278 | -
acyl-CoA oxidase (trimethyl-tridecanoyl-CoA) | o2 + (2s,6r,10r)-trimethyl-hendecanoyl coenzyme a → hydrogen peroxide + (2s,6r,10r)-trimethyl-(2e)-hendecenoyl-coa | peroxisome | - | Acox3 | -
3-hydroxyacyl-CoA dehydratase (trimethyl-tridecanoyl-CoA) | h2o + (2s,6r,10r)-trimethyl-(2e)-hendecenoyl-coa ⇌ 3(r)-hydroxy-(2s,6r,10)-trimethyl-hendecanoyl-coa | peroxisome | - | Hsd17b4 or Ehhadh | -
3-hydroxyacyl-CoA dehydrogenase (trimethyl-tridecanoyl-CoA) | NAD+ + 3(r)-hydroxy-(2s,6r,10)-trimethyl-hendecanoyl-coa → H+ + NADH + 3-oxo-(2s,6r,10r)-trimethyl-hendecanoyl-coa | peroxisome | - | Hsd17b4 or Ehhadh | -
propanoyl-CoA C-acyltransferase (trimethyltridecanoyl-CoA) | CoA + 3-oxo-(2s,6r,10r)-trimethyl-hendecanoyl-coa → 4,8 dimethylnonanoyl-coa + propanoyl-coa | peroxisome | - | Scp2 or Scp2d1 | -
3-Hydroxyacyl Coenzyme A Dehydrogenase | NAD+ + 3(r)-hydroxy-(2s,6r,10)-trimethyl-hendecanoyl coenzyme a ⇌ H+ + NADH + 3-oxo-(2s,6r,10r)-trimethyl-hendecanoyl-coa | peroxisome | - | Hsd17b4 or Ehhadh | -
Alpha-Methylacyl Coenzyme A Racemase | (2s,6r,10r)-trimethyl-hendecanoyl coenzyme a ⇌ (2r,6r,10r)-trimethyl-hendecanoyl coenzyme a | peroxisome | - | LOC100758278 | -
Acyl Coenzyme A Oxidase | o2 + (2s,6r,10r)-trimethyl-hendecanoyl coenzyme a → hydrogen peroxide + (2s,6r,10r)-trimethyl-2e-hendecenoyl coenzyme a | peroxisome | - | Acox3 or Acox1 | -
Enoyl Coenzyme A Hydratase | h2o + (2s,6r,10r)-trimethyl-2e-hendecenoyl coenzyme a ⇌ 3(r)-hydroxy-(2s,6r,10)-trimethyl-hendecanoyl coenzyme a | peroxisome | - | Ehhadh | -
3-Hydroxyacyl Coenzyme A Dehydrogenase | NAD+ + 3(r)-hydroxy-pristanoyl-coa ⇌ H+ + NADH + 3-oxopristanoyl coenzyme a | peroxisome | - | Hsd17b4 or Ehhadh | -
4, 8, 12-Trimethyltridecanoyl Coenzyme A:Propanoyl Coenzyme A C2-4, 8, 12-Trimethyltridecanoyltransferase | CoA + 3-oxopristanoyl coenzyme a → propanoyl-coa + 4,8,12-Trimethyltridecanoyl-CoA | peroxisome | - | LOC100754813 or Myo5b | -
acyl-CoA oxidase (n-6,C16:2) | o2 + cis,cis-palmito-7,10-dienoyl coenzyme a → hydrogen peroxide + trans,cis,cis-2,7,10-hexadecatrienoyl-coa | peroxisome | - | Acox1 | -
3-hydroxyacyl-CoA dehydratase (n-6,C16:2) | h2o + trans,cis,cis-2,7,10-hexadecatrienoyl-coa ⇌ (3S)-3-Hydroxy-cis,cis-palmito-7,10-dienoyl-CoA | peroxisome | - | Hsd17b4 or Ehhadh | -
3-hydroxyacyl-CoA dehydrogenase (n-6,C16:2) | NAD+ + (3S)-3-Hydroxy-cis,cis-palmito-7,10-dienoyl-CoA → H+ + NADH + 3-oxo-(7Z,10Z)-hexadecadienoyl-CoA | peroxisome | - | Hsd17b4 or Ehhadh | -
acetyl-CoA C-acyltransferase (n-6,C16:2) | CoA + 3-oxo-(7Z,10Z)-hexadecadienoyl-CoA → acetyl-coa + cis,cis-myristo-5,8-dienoyl coenzyme a | peroxisome | - | LOC100754813 or LOC100753943 | -
acyl-CoA oxidase (n-6,C18:2) | o2 + linoleic coenzyme a → hydrogen peroxide + trans,cis,cis-2,9,12-octadecatrienoyl coenzyme a | peroxisome | - | Acox1 | -
3-hydroxyacyl-CoA dehydratase (n-6,C18:2) | h2o + trans,cis,cis-2,9,12-octadecatrienoyl coenzyme a ⇌ (3S)-3-Hydroxylinoleoyl-CoA | peroxisome | - | Hsd17b4 or Ehhadh | -
3-hydroxyacyl-CoA dehydrogenase (n-6,C18:2) | NAD+ + (3S)-3-Hydroxylinoleoyl-CoA → H+ + NADH + 3-oxolinoleoyl-coa; 3-oxo-(9z,12z)-9,12-octadecadienoyl coa | peroxisome | - | Hsd17b4 or Ehhadh | -
acetyl-CoA C-acyltransferase (n-6,C18:2) | CoA + 3-oxolinoleoyl-coa; 3-oxo-(9z,12z)-9,12-octadecadienoyl coa → acetyl-coa + cis,cis-palmito-7,10-dienoyl coenzyme a | peroxisome | - | LOC100754813 or LOC100753943 | -
peroxisomal acyl-CoA thioesterase (C18:13) | h2o + linoleic coenzyme a → H+ + CoA + Linoleic Acid | peroxisome | - | Them5 or LOC100773433 | -
fatty-acid--CoA ligase (n-C18:21) | CoA + atp c10h12n5o13p3 + Linoleic Acid → diphosphate + amp c10h12n5o7p + linoleic coenzyme a | peroxisome | - | Acsl1 or Acsl3 or Acsl4 or Acsl5 or Acsl6 or Acsbg1 or Acsbg2 or LOC100773414 | -
peroxisomal acyl-CoA thioesterase (C18:32) | h2o + (9Z,12Z,15Z-Octadecatrienoyl) coenzyme A → H+ + CoA + alpha-linolenate | peroxisome | - | Them5 or LOC100773433 | -
fatty-acid--CoA ligase (n-C18:32) | CoA + atp c10h12n5o13p3 + alpha-linolenate → diphosphate + amp c10h12n5o7p + (9Z,12Z,15Z-Octadecatrienoyl) coenzyme A | peroxisome | - | Acsl1 or Acsl3 or Acsl4 or Acsl5 or Acsl6 or Acsbg1 or Acsbg2 or LOC100773414 | -
peroxisomal acyl-CoA thioesterase (C20:31) | h2o + dihomo-gamma-linolenyl coenzyme a → H+ + CoA + dihomo-gamma-linolenic acid (n-6) | peroxisome | - | Them5 or LOC100773433 | -
fatty-acid--CoA ligase (n-C20:3) | CoA + atp c10h12n5o13p3 + dihomo-gamma-linolenic acid (n-6) → diphosphate + amp c10h12n5o7p + dihomo-gamma-linolenyl coenzyme a | peroxisome | - | Acsl1 or Acsl3 or Acsl4 or Acsl5 or Acsl6 or Acsbg2 or LOC100773414 | -
acyl-CoA thioesterase (C8:0) | h2o + octenoyl coenzyme a → H+ + CoA + octanoate (n-c8:0) | cytosol | - | Acot7 or Acot13 | -
fatty-acid--CoA ligase (octanoate) | atp c10h12n5o13p3 + CoA + octanoate (n-c8:0) → amp c10h12n5o7p + diphosphate + octenoyl coenzyme a | cytosol | - | LOC100767739 or LOC100767354 or Acsm3 or Acsf2 | -
alpha-Methylacyl-CoA racemase (pristanoyl-CoA) | pristanoyl-coa; 2,6,10,14-tetramethylpentadecanoyl-coa ⇌ (2s)-pristanoyl coenzyme a | peroxisome | - | LOC100758278 | -
Alpha-Methylacyl Coenzyme A Racemase | (2s)-pristanoyl coenzyme a ⇌ (2r)-pristanoyl coenzyme a | peroxisome | - | LOC100758278 | -
Alpha-Methylacyl Coenzyme A Racemase | (2r)-pristanoyl coenzyme a ⇌ pristanoyl-coa; 2,6,10,14-tetramethylpentadecanoyl-coa | peroxisome | - | LOC100758278 | -
acyl-CoA oxidase (pristanoyl-CoA) | o2 + (2s)-pristanoyl coenzyme a → hydrogen peroxide + trans-2,3-dehydropristanoyl coenzyme a | peroxisome | - | Acox3 or Acox1 | -
electron transfer flavoprotein | FADH2 + electron transfer flavoprotein oxidized → FAD + electron transfer flavoprotein reduced | mitochondrion | - | Etfa and Etfb | -
Electron transfer flavoprotein-ubiquinone oxidoreductase | ubiquinone-10 + electron transfer flavoprotein reduced → ubiquinol-10 + electron transfer flavoprotein oxidized | mitochondrion | - | Etfdh | -
fatty-acid--CoA ligase (n-C12:0) | atp c10h12n5o13p3 + CoA + dodecanoate (n-c12:0) → amp c10h12n5o7p + diphosphate + dodecanoyl-coa (n-c12:0coa) | cytosol | - | Acsl1 or Acsl3 | -
acyl-CoA thioesterase (C12:0) | h2o + dodecanoyl-coa (n-c12:0coa) → H+ + CoA + dodecanoate (n-c12:0) | cytosol | - | Acot7 or Acot11 or Acot13 or LOC100773433 | -
fatty-acid--CoA ligase (hexadecenoate) | atp c10h12n5o13p3 + CoA + hexadecenoate (n-c16:1) ⇌ amp c10h12n5o7p + diphosphate + hexadec-2-enoyl-CoA | cytosol | - | Acsl1 or Acsl3 or Acsbg1 or Acsl4 or Acsl6 or LOC100772169 or Acsbg2 or Acsl5 or LOC100773414 or Slc27a3 | -
acyl-CoA thioesterase (C16:1) | h2o + hexadec-2-enoyl-CoA → H+ + CoA + hexadecenoate (n-c16:1) | cytosol | - | Acot7 or Acot11 or Acot13 or LOC100773433 | -
EC:6.2.1.3 | atp c10h12n5o13p3 + CoA + hexadecenoate (n-c16:1) → amp c10h12n5o7p + diphosphate + trans-hexadec-2-enoyl-coa | cytosol | - | Acsl4 or Acsl3 or Acsbg2 or Slc27a2 or Acsl1 or Acsl6 or Acsl5 | -
fatty-acid--CoA ligase | atp c10h12n5o13p3 + CoA + Linoleic Acid → amp c10h12n5o7p + diphosphate + linoleic coenzyme a | cytosol | 6.2.1.3 | Acsl1 or Acsl3 or Acsbg1 or Acsl4 or Acsl6 or LOC100772169 or Acsbg2 or Acsl5 or LOC100773414 or Slc27a3 | -
acyl-CoA thioesterase (C18:13) | h2o + linoleic coenzyme a → H+ + CoA + Linoleic Acid | cytosol | - | Acot7 or Acot11 or Acot13 or LOC100773433 | -
Linoleoyl Coenzyme A, Ferrocytochrome B5:Oxygen Oxidoreductase (6, 7 Cis-Dehydrogenating) | H+ + o2 + NADPH + linoleic coenzyme a → 2 h2o + NADP+ + gamma-linolenoyl-coa | cytosol | - | Fads2 or Fads1 or Fads3 | -
acyl-CoA thioesterase (C18:31) | h2o + gamma-linolenoyl-coa → H+ + CoA + gamma-linolenic acid | cytosol | - | Acot7 or Acot11 or Acot13 or LOC100773433 | -
fatty-acid--CoA ligase | atp c10h12n5o13p3 + CoA + gamma-linolenic acid → amp c10h12n5o7p + diphosphate + gamma-linolenoyl-coa | cytosol | - | Acsl1 or Acsl3 or Acsbg1 or Acsl4 or Acsl6 or LOC100772169 or Acsbg2 or Acsl5 or LOC100773414 or Slc27a3 | -
fatty-acid--CoA ligase | atp c10h12n5o13p3 + CoA + dihomo-gamma-linolenic acid (n-6) → amp c10h12n5o7p + diphosphate + dihomo-gamma-linolenyl coenzyme a | cytosol | - | Acsl1 or Acsl3 or Acsl4 or Acsl5 or Acsl6 or Acsbg2 or LOC100773414 | -
acyl-CoA thioesterase (C20:31) | h2o + dihomo-gamma-linolenyl coenzyme a → H+ + CoA + dihomo-gamma-linolenic acid (n-6) | cytosol | - | Acot7 or Acot11 or Acot13 or LOC100773433 | -
HMR 2380 | H+ + o2 + NADPH + dihomo-gamma-linolenyl coenzyme a → 2 h2o + NADP+ + c20:4-coa | cytosol | - | Fads2 or Fads1 or Fads3 | -
acyl-CoA thioesterase (C20:4) | h2o + c20:4-coa → H+ + CoA + arachidonic acid | cytosol | - | Acot7 or Acot11 or Acot13 or LOC100773433 | -
fatty-acid--CoA ligase | atp c10h12n5o13p3 + CoA + arachidonic acid → amp c10h12n5o7p + diphosphate + c20:4-coa | cytosol | 6.2.1.15 | Acsl1 or Acsl5 or Acsl6 | -
fatty-acid--CoA ligase | atp c10h12n5o13p3 + CoA + docosa-4,7,10,13,16-pentaenoic acid (n-6) → amp c10h12n5o7p + diphosphate + docosa-4,7,10,13,16-pentaenoyl coenzyme a | cytosol | - | Acsl1 or Acsl3 or Slc27a2 or Slc27a2 or Acsl4 or Acsl6 or LOC100772169 or Acsbg2 or Acsl5 or LOC100773414 | -
Palmitoyl Coenzyme A Hydrolase | h2o + docosa-4,7,10,13,16-pentaenoyl coenzyme a → H+ + CoA + docosa-4,7,10,13,16-pentaenoic acid (n-6) | cytosol | - | LOC100753222 or LOC100753824 or Acot7 or Baat or LOC100756541 or Them5 or Them4 or LOC100772859 or LOC100773433 or LOC118238884 | -
fatty-acid--CoA ligase | atp c10h12n5o13p3 + CoA + cervonic acid, c22:6 n-3 → amp c10h12n5o7p + diphosphate + cervonyl coenzyme a | cytosol | - | Acsl3 or Acsl1 | -
acyl-coenzyme A thioesterase (n-C22:6CoA) | h2o + cervonyl coenzyme a → H+ + CoA + cervonic acid, c22:6 n-3 | cytosol | - | Acot7 or Acot11 or Acot13 or LOC100773433 | -
Fatty Acid Activation (C16Br), Peroxisomal | CoA + atp c10h12n5o13p3 + phytanic acid → diphosphate + amp c10h12n5o7p + phytanoyl-coa(4-) | peroxisome | 6.2.1.24 | Slc27a2 or Acsl1 | -
Phytanoyl-CoA dioxygenase, peroxisomal | o2 + 2-oxoglutarate + phytanoyl-coa(4-) → co2 + succinate + 2-hydroxyphytanoyl-coa | peroxisome | 1.14.11.18 | Phyh | -
2-Hydroxyphytanoyl Coenzyme A Lyase | 2-hydroxyphytanoyl-coa → formyl-coa(4-) + pristanal c | peroxisome | 4.1.2 | Hacl1 | -
aldehyde dehydrogenase (pristanal, NAD) | h2o + NAD+ + pristanal c ⇌ 2 H+ + NADH + pristanic acid | peroxisome | - | - | -
peroxisomal acyl-CoA thioesterase | h2o + phytanoyl-coa(4-) → H+ + CoA + phytanic acid | peroxisome | - | Acot6 | -
Long-Chain-Fatty-Acid Coenzyme A Ligase | atp c10h12n5o13p3 + CoA + 10z-heptadecenoic acid ⇌ amp c10h12n5o7p + diphosphate + 10z-heptadecenoyl coenzyme a | cytosol | - | Acsl4 or Acsbg1 or Acsl3 or Acsbg2 or Slc27a2 or Acsl1 or Acsl6 or Acsl5 | -
Palmitoyl Coenzyme A Hydrolase | h2o + 10z-heptadecenoyl coenzyme a → H+ + CoA + 10z-heptadecenoic acid | cytosol | - | LOC100753222 or LOC100753824 or Acot7 or Baat or LOC100756541 or Them5 or Them4 or LOC100772859 or LOC100773433 or LOC118238884 | -
Long-Chain-Fatty-Acid Coenzyme A Ligase | atp c10h12n5o13p3 + CoA + 9z-heptadecenoic acid ⇌ amp c10h12n5o7p + diphosphate + 9z-heptadecenoyl coenzyme a | cytosol | - | Acsl4 or Acsbg1 or Acsl3 or Acsbg2 or Slc27a2 or Acsl1 or Acsl6 or Acsl5 | -
Palmitoyl Coenzyme A Hydrolase | h2o + 9z-heptadecenoyl coenzyme a → H+ + CoA + 9z-heptadecenoic acid | cytosol | - | LOC100753222 or LOC100753824 or Acot7 or Baat or LOC100756541 or Them5 or Them4 or LOC100772859 or LOC100773433 or LOC118238884 | -
Long-Chain-Fatty-Acid Coenzyme A Ligase | atp c10h12n5o13p3 + CoA + tricosanoic acid ⇌ amp c10h12n5o7p + diphosphate + tricosanoyl coenzyme a | cytosol | - | Acsl4 or Acsbg1 or Acsl3 or Acsbg2 or Slc27a2 or Acsl1 or Acsl6 or Acsl5 | -
Palmitoyl Coenzyme A Hydrolase | h2o + tricosanoyl coenzyme a → H+ + CoA + tricosanoic acid | cytosol | - | LOC100753222 or LOC100753824 or Acot7 or Baat or LOC100756541 or Them5 or Them4 or LOC100772859 or LOC100773433 or LOC118238884 | -
Long-Chain-Fatty-Acid Coenzyme A Ligase | atp c10h12n5o13p3 + CoA + 11z,14z-eicosadienoic acid ⇌ amp c10h12n5o7p + diphosphate + cis,cis-11,14-eicosadienoyl-coa | cytosol | - | Acsl4 or Acsbg1 or Acsl3 or Acsbg2 or Slc27a2 or Acsl1 or Acsl6 or Acsl5 | -
Palmitoyl Coenzyme A Hydrolase | h2o + cis,cis-11,14-eicosadienoyl-coa → H+ + CoA + 11z,14z-eicosadienoic acid | cytosol | - | LOC100753222 or LOC100753824 or Acot7 or Baat or LOC100756541 or Them5 or Them4 or LOC100772859 or LOC100773433 or LOC118238884 | -